AGORA2 Ureaplasma urealyticum serovar 13 str ATCC 33698: Transport, extracellular
Organism: Ureaplasma urealyticum serovar 13 str ATCC 33698
85 reactions and 16 genes.

1. 2-Demethylmenaquinone 8 uptake via ABC transporter
   2-Demethylmenaquinone 8 [extracellular space] + ATP [cytosol] + H2O [cytosol] => 2-Demethylmenaquinone 8 [cytosol] + ADP [cytosol] + H+ [cytosol] + phosphate [cytosol]

2. acetate transporter
   Acetate [extracellular space] <=> Acetate [cytosol]

3. adenine transport in via proton symport, reversible
   Adenine [extracellular space] + H+ [extracellular space] <=> Adenine [cytosol] + H+ [cytosol]

4. L-alanyl-L-aspartate transport via ABC system
   L-alanyl-L-aspartate [extracellular space] + ATP [cytosol] + H2O [cytosol] => ADP [cytosol] + L-alanyl-L-aspartate [cytosol] + H+ [cytosol] + phosphate [cytosol]
   Genes: UUR13_RS01715 or UUR13_RS01720 or UUR13_RS01735
   MetaNetX MNXR66728

5. L-alanyl-L-glutamine transport via ABC system
   L-alanyl-L-glutamine [extracellular space] + ATP [cytosol] + H2O [cytosol] => ADP [cytosol] + L-alanyl-L-glutamine [cytosol] + H+ [cytosol] + phosphate [cytosol]
   Genes: UUR13_RS01715 or UUR13_RS01720 or UUR13_RS01735
   MetaNetX MNXR66733

6. L-alanyl-L-glutamate transport via ABC system
   L-alanyl-L-glutamate [extracellular space] + ATP [cytosol] + H2O [cytosol] => ADP [cytosol] + L-alanyl-L-glutamate [cytosol] + H+ [cytosol] + phosphate [cytosol]
   Genes: UUR13_RS01715 or UUR13_RS01720 or UUR13_RS01735
   MetaNetX MNXR27782

7. L-alanylglycine transport via ABC system
   L-alanylglycine [extracellular space] + ATP [cytosol] + H2O [cytosol] => ADP [cytosol] + L-alanylglycine [cytosol] + H+ [cytosol] + phosphate [cytosol]
   Genes: UUR13_RS01715 or UUR13_RS01720 or UUR13_RS01735
   MetaNetX MNXR66734

8. L-alanyl-L-histidine transport via ABC system
   L-alanyl-L-histidine [extracellular space] + ATP [cytosol] + H2O [cytosol] => ADP [cytosol] + L-alanyl-L-histidine [cytosol] + H+ [cytosol] + phosphate [cytosol]
   Genes: UUR13_RS01715 or UUR13_RS01720 or UUR13_RS01735
   MetaNetX MNXR66735

9. L-alanyl-L-leucine transport via ABC system
   L-alanyl-L-leucine [extracellular space] + ATP [cytosol] + H2O [cytosol] => ADP [cytosol] + L-alanyl-L-leucine [cytosol] + H+ [cytosol] + phosphate [cytosol]
   Genes: UUR13_RS01715 or UUR13_RS01720 or UUR13_RS01735
   MetaNetX MNXR66736

10. L-alanyl-L-threonine transport via ABC system
   L-alanyl-L-threonine [extracellular space] + ATP [cytosol] + H2O [cytosol] => ADP [cytosol] + L-alanyl-L-threonine [cytosol] + H+ [cytosol] + phosphate [cytosol]
   Genes: UUR13_RS01715 or UUR13_RS01720 or UUR13_RS01735
   MetaNetX MNXR79909

11. L-Alanine Reversible Transport via Proton Symport
   L-alanine [extracellular space] + H+ [extracellular space] <=> L-alanine [cytosol] + H+ [cytosol]
   MetaNetX MNXR95704

12. L arginine transport in via proton symport
   L-arginine [extracellular space] + H+ [extracellular space] => L-arginine [cytosol] + H+ [cytosol]
   MetaNetX MNXR786

13. L-aspartate reversible transport via proton symport
   L-aspartate [extracellular space] + H+ [extracellular space] <=> L-aspartate [cytosol] + H+ [cytosol]
   MetaNetX MNXR873

14. Calcium transport via proton antiport, irreversible
   calcium(2+) [extracellular space] + H+ [cytosol] => calcium(2+) [cytosol] + H+ [extracellular space]
   MetaNetX MNXR1036

15. cadmium transport out via ABC system, EC 3.6.3.3, 3.6.3.46
   ATP [cytosol] + Cadmium [cytosol] + H2O [cytosol] => ADP [cytosol] + Cadmium [extracellular space] + H+ [cytosol] + phosphate [cytosol]
   Genes: UUR13_RS00540
   MetaNetX MNXR19981

16. L-cysteinylglycine transport via ABC system
   ATP [cytosol] + L-cysteinylglycine [extracellular space] + H2O [cytosol] => ADP [cytosol] + L-cysteinylglycine [cytosol] + H+ [cytosol] + phosphate [cytosol]
   Genes: UUR13_RS01715 or UUR13_RS01720 or UUR13_RS01735
   MetaNetX MNXR1130

17. CO2 Transporter via Diffusion
   CO2 [extracellular space] <=> CO2 [cytosol]
   MetaNetX MNXR96810

18. cobalt transport in/out via permease (no H+)
   Co2+ [cytosol] <=> Co2+ [extracellular space]
   MetaNetX MNXR82021

19. deoxyadenosine transport in via proton symport reversible
   2-deoxyadenosine [extracellular space] + H+ [extracellular space] <=> 2-deoxyadenosine [cytosol] + H+ [cytosol]
   MetaNetX MNXR1406

20. deoxycytidine transport in via proton symport reversible
   Deoxycytidine [extracellular space] + H+ [extracellular space] <=> Deoxycytidine [cytosol] + H+ [cytosol]
   MetaNetX MNXR1480

21. Gemcitabine (2,2-difluorodeoxycytidine) Purine nucleoside ABC transporter
   ATP [cytosol] + Gemcitabine [extracellular space] + H2O [cytosol] => ADP [cytosol] + Gemcitabine [cytosol] + H+ [cytosol] + phosphate [cytosol]

22. 2,2-Difluorodeoxyuridine export
   2,2-Difluorodeoxyuridine [cytosol] => 2,2-Difluorodeoxyuridine [extracellular space]

23. iron (II) transport via ABC system
   ATP [cytosol] + Fe2+ [extracellular space] + H2O [cytosol] => ADP [cytosol] + Fe2+ [cytosol] + H+ [cytosol] + phosphate [cytosol]
   MetaNetX MNXR2211

24. iron (III) transport via ABC system, EC 3.6.3.30
   ATP [cytosol] + Fe3+ [extracellular space] + H2O [cytosol] => ADP [cytosol] + Fe3+ [cytosol] + H+ [cytosol] + phosphate [cytosol]
   MetaNetX MNXR2227

25. Ferrichrome transport via ABC module
   ATP [cytosol] + Ferrichrome [extracellular space] + H2O [cytosol] => ADP [cytosol] + Ferrichrome [cytosol] + H+ [cytosol] + phosphate [cytosol]
   Genes: (UUR13_RS03115 or UUR13_RS01110 or UUR13_RS03130 or UUR13_RS01355 or UUR13_RS01965) and unknown genes
   MetaNetX MNXR2233

26. iron (III) dicitrate transport via ABC system
   ATP [cytosol] + 2 Citrate [extracellular space] + Fe3+ [extracellular space] + H2O [cytosol] => ADP [cytosol] + 2 Citrate [cytosol] + Fe3+ [cytosol] + H+ [cytosol] + phosphate [cytosol]
   Genes: UUR13_RS01115
   MetaNetX MNXR2236

27. Folate Transport via Proton Symport
   Folate [extracellular space] + H+ [extracellular space] <=> Folate [cytosol] + H+ [cytosol]
   MetaNetX MNXR99612

28. L-glutamate transport via proton symport, reversible
   L-glutamate [extracellular space] + H+ [extracellular space] <=> L-glutamate [cytosol] + H+ [cytosol]
   MetaNetX MNXR31615

29. Glycyl-L-asparagine transport via ABC system
   ATP [cytosol] + Glycyl-L-asparagine [extracellular space] + H2O [cytosol] => ADP [cytosol] + Glycyl-L-asparagine [cytosol] + H+ [cytosol] + phosphate [cytosol]
   Genes: UUR13_RS01715 or UUR13_RS01720 or UUR13_RS01735
   MetaNetX MNXR66738

30. Glycyl-L-aspartate transport via ABC system
   ATP [cytosol] + Glycyl-L-aspartate [extracellular space] + H2O [cytosol] => ADP [cytosol] + Glycyl-L-aspartate [cytosol] + H+ [cytosol] + phosphate [cytosol]
   Genes: UUR13_RS01715 or UUR13_RS01720 or UUR13_RS01735
   MetaNetX MNXR66732

31. glycerol-3-phosphate transport in via proton symport
   Glycerol 3-phosphate [extracellular space] + H+ [extracellular space] <=> Glycerol 3-phosphate [cytosol] + H+ [cytosol]
   MetaNetX MNXR27795

32. Gly-Cys ABC transporter
   ATP [cytosol] + Gly-Cys [extracellular space] + H2O [cytosol] => ADP [cytosol] + Gly-Cys [cytosol] + H+ [cytosol] + phosphate [cytosol]
   Genes: UUR13_RS01715 or UUR13_RS01720 or UUR13_RS01735
   MetaNetX MNXR29608

33. Glycerol Transport via Channel
   Glycerol [cytosol] <=> Glycerol [extracellular space]
   MetaNetX MNXR100343

34. Glycyl-L-glutamine transport via ABC system
   ATP [cytosol] + Glycyl-L-glutamine [extracellular space] + H2O [cytosol] => ADP [cytosol] + Glycyl-L-glutamine [cytosol] + H+ [cytosol] + phosphate [cytosol]
   Genes: UUR13_RS01715 or UUR13_RS01720 or UUR13_RS01735
   MetaNetX MNXR66739

35. Glycyl-L-glutamate transport via ABC system
   ATP [cytosol] + Glycyl-L-glutamate [extracellular space] + H2O [cytosol] => ADP [cytosol] + Glycyl-L-glutamate [cytosol] + H+ [cytosol] + phosphate [cytosol]
   Genes: UUR13_RS01715 or UUR13_RS01720 or UUR13_RS01735
   MetaNetX MNXR66729

36. Transport of Glycylleucine by the Apical Pept1 Amino Acid Transporters
   Glycylleucine [extracellular space] + H+ [extracellular space] => Glycylleucine [cytosol] + H+ [cytosol]
   Genes: UUR13_RS01715 or UUR13_RS01720 or UUR13_RS01735
   MetaNetX MNXR100350

37. Glycyl-L-methionine transport via ABC system
   ATP [cytosol] + Glycyl-L-methionine [extracellular space] + H2O [cytosol] => ADP [cytosol] + Glycyl-L-methionine [cytosol] + H+ [cytosol] + phosphate [cytosol]
   Genes: UUR13_RS01715 or UUR13_RS01720 or UUR13_RS01735
   MetaNetX MNXR66730

38. Glycyl-L-phenylalanine transport via ABC system
   ATP [cytosol] + Glycylphenylalanine [extracellular space] + H2O [cytosol] => ADP [cytosol] + Glycylphenylalanine [cytosol] + H+ [cytosol] + phosphate [cytosol]
   Genes: UUR13_RS01715 or UUR13_RS01720 or UUR13_RS01735
   MetaNetX MNXR29610

39. Glycyl-L-proline transport via ABC system
   ATP [cytosol] + Glycylproline [extracellular space] + H2O [cytosol] => ADP [cytosol] + Glycylproline [cytosol] + H+ [cytosol] + phosphate [cytosol]
   Genes: UUR13_RS01715 or UUR13_RS01720 or UUR13_RS01735
   MetaNetX MNXR27780

40. Glycyl-L-tyrosine transport via ABC system
   ATP [cytosol] + Glycyl-L-tyrosine [extracellular space] + H2O [cytosol] => ADP [cytosol] + Glycyl-L-tyrosine [cytosol] + H+ [cytosol] + phosphate [cytosol]
   Genes: UUR13_RS01715 or UUR13_RS01720 or UUR13_RS01735
   MetaNetX MNXR29611

41. guanosine transport in via proton symport
   Guanosine [extracellular space] + H+ [extracellular space] => Guanosine [cytosol] + H+ [cytosol]
   MetaNetX MNXR100434

42. glutathione transport
   Reduced glutathione [extracellular space] => Reduced glutathione [cytosol]
   MetaNetX MNXR100449

43. H2O Transport via Diffusion
   H2O [extracellular space] <=> H2O [cytosol]
   MetaNetX MNXR98641

44. Heme transport via ABC system, EC 3.6.3.41
   ATP [cytosol] + H2O [cytosol] + Protoheme [extracellular space] => ADP [cytosol] + H+ [cytosol] + Protoheme [cytosol] + phosphate [cytosol]
   MetaNetX MNXR76153

45. Mercury (Hg+2) ABC transporter
   ATP [cytosol] + H2O [cytosol] + Hg2+ [cytosol] => ADP [cytosol] + H+ [cytosol] + Hg2+ [extracellular space] + phosphate [cytosol]
   Genes: UUR13_RS00540
   MetaNetX MNXR2956

46. L-histidine reversible transport via proton symport
   H+ [extracellular space] + L-histidine [extracellular space] <=> H+ [cytosol] + L-histidine [cytosol]
   MetaNetX MNXR2972

47. L-isoleucine reversible transport via proton symport
   H+ [extracellular space] + L-isoleucine [extracellular space] <=> H+ [cytosol] + L-isoleucine [cytosol]
   MetaNetX MNXR3095

48. L-leucine reversible transport via proton symport
   H+ [extracellular space] + L-leucine [extracellular space] <=> H+ [cytosol] + L-leucine [cytosol]
   MetaNetX MNXR3223

49. L-lysine reversible transport via proton symport
   H+ [extracellular space] + L-lysine [extracellular space] <=> H+ [cytosol] + L-lysine [cytosol]
   MetaNetX MNXR3355

50. L-methionyl-L-alanine transport via ABC system
   ATP [cytosol] + H2O [cytosol] + L-methionyl-L-alanine [extracellular space] => ADP [cytosol] + H+ [cytosol] + L-methionyl-L-alanine [cytosol] + phosphate [cytosol]
   Genes: UUR13_RS01715 or UUR13_RS01720 or UUR13_RS01735
   MetaNetX MNXR79907

51. L-methionine reversible transport via proton symport
   H+ [extracellular space] + L-methionine [extracellular space] <=> H+ [cytosol] + L-methionine [cytosol]

52. Menaquinone Secretion/ Uptake (Menaquinone 8)
   Menaquinone 8 [cytosol] <=> Menaquinone 8 [extracellular space]

53. manganese transport in via proton symport
   H+ [extracellular space] + Mn2+ [extracellular space] => H+ [cytosol] + Mn2+ [cytosol]
   MetaNetX MNXR69476

54. Uptake of Nicotinic Acid
   Nicotinate [extracellular space] => Nicotinate [cytosol]
   MetaNetX MNXR3743

55. nark
   Nitrite [cytosol] => Nitrite [extracellular space]
   MetaNetX MNXR3781

56. Transport of Ammonium ion, EC 3.2.1.18
   Ammonium [extracellular space] <=> Ammonium [cytosol]
   MetaNetX MNXR82602

57. O2 transport in via diffusion
   O2 [extracellular space] => O2 [cytosol]

58. Octadecanoate transport via proton symport
   H+ [extracellular space] + octadecanoate (n-C18:0) [extracellular space] => H+ [cytosol] + octadecanoate (n-C18:0) [cytosol]
   MetaNetX MNXR3943

59. Lead (Pb+2) ABC transporter
   ATP [cytosol] + H2O [cytosol] + Lead [cytosol] => ADP [cytosol] + H+ [cytosol] + Lead [extracellular space] + phosphate [cytosol]
   Genes: UUR13_RS00540
   MetaNetX MNXR94339

60. L-phenylalanine reversible transport via proton symport
   H+ [extracellular space] + L-phenylalanine [extracellular space] <=> H+ [cytosol] + L-phenylalanine [cytosol]
   MetaNetX MNXR29122

61. phosphate transport via ABC system, EC 3.6.3.27
   ATP [cytosol] + H2O [cytosol] + phosphate [extracellular space] => ADP [cytosol] + H+ [cytosol] + 2 phosphate [cytosol]
   Genes: UUR13_RS00555 and UUR13_RS00560 and UUR13_RS00560 and unknown gene
   MetaNetX MNXR4293

62. Pantothenate transport via ECF transporter
   ATP [cytosol] + H2O [cytosol] + (R)-Pantothenate [extracellular space] => ADP [cytosol] + H+ [cytosol] + phosphate [cytosol] + (R)-Pantothenate [cytosol]

63. L-Proline Reversible Transport via Proton Symport
   H+ [extracellular space] + L-proline [extracellular space] <=> H+ [cytosol] + L-proline [cytosol]
   MetaNetX MNXR103211

64. Putrescine-ABC transport, EC 3.6.3.31
   ATP [cytosol] + H2O [cytosol] + Putrescine [extracellular space] => ADP [cytosol] + H+ [cytosol] + phosphate [cytosol] + Putrescine [cytosol]
   Genes: UUR13_RS00910 and UUR13_RS00900 and unknown genes and UUR13_RS00905 and unknown gene
   MetaNetX MNXR29076

65. Ubiquinone-8 uptake via ABC transporter
   ATP [cytosol] + H2O [cytosol] + Ubiquinone-8 [extracellular space] => ADP [cytosol] + H+ [cytosol] + phosphate [cytosol] + Ubiquinone-8 [cytosol]

66. riboflavin transport in via proton symport reversible
   H+ [extracellular space] + Riboflavin [extracellular space] <=> H+ [cytosol] + Riboflavin [cytosol]
   MetaNetX MNXR4624

67. Siroheme transport via ABC system
   ATP [cytosol] + H2O [cytosol] + Siroheme [extracellular space] => ADP [cytosol] + H+ [cytosol] + phosphate [cytosol] + Siroheme [cytosol]

68. sulfate transport in via proton symport
   H+ [extracellular space] + sulfate [extracellular space] <=> H+ [cytosol] + sulfate [cytosol]
   MetaNetX MNXR4870

69. spermidine transport via ABC system, EC 3.6.3.31
   ATP [cytosol] + H2O [cytosol] + Spermidine [extracellular space] => ADP [cytosol] + H+ [cytosol] + phosphate [cytosol] + Spermidine [cytosol]
   Genes: unknown genes and UUR13_RS00905 and UUR13_RS00910 and UUR13_RS00900
   MetaNetX MNXR29075

70. Thymidine Transport in via Proton Symport Reversible
   H+ [extracellular space] + Thymidine [extracellular space] <=> H+ [cytosol] + Thymidine [cytosol]
   MetaNetX MNXR5042

71. Thiamin monophosphate transport in via proton symport, irreversible
   H+ [extracellular space] + Thiamin monophosphate [extracellular space] <=> H+ [cytosol] + Thiamin monophosphate [cytosol]
   MetaNetX MNXR27856

72. thiamine transport via ABC system
   ATP [cytosol] + H2O [cytosol] + Thiamin [extracellular space] => ADP [cytosol] + H+ [cytosol] + phosphate [cytosol] + Thiamin [cytosol]
   MetaNetX MNXR5051

73. L-threonine reversible transport via proton symport
   H+ [extracellular space] + L-threonine [extracellular space] <=> H+ [cytosol] + L-threonine [cytosol]
   MetaNetX MNXR5067

74. L-tryptophan reversible transport via proton symport
   H+ [extracellular space] + L-tryptophan [extracellular space] <=> H+ [cytosol] + L-tryptophan [cytosol]
   MetaNetX MNXR5145

75. L-tyrosine reversible transport via proton symport
   H+ [extracellular space] + L-tyrosine [extracellular space] <=> H+ [cytosol] + L-tyrosine [cytosol]
   MetaNetX MNXR5180

76. Urea Transport via Facilitate Diffusion
   Urea [extracellular space] <=> Urea [cytosol]
   MetaNetX MNXR105156

77. L-valine reversible transport via proton symport
   H+ [extracellular space] + L-valine [extracellular space] <=> H+ [cytosol] + L-valine [cytosol]
   MetaNetX MNXR5323

78. zinc transport via ABC system, EC 3.6.3.5
   ATP [cytosol] + H2O [cytosol] + Zinc [extracellular space] => ADP [cytosol] + H+ [cytosol] + phosphate [cytosol] + Zinc [cytosol]
   MetaNetX MNXR5385

79. Major Facilitator(MFS) TCDB:2.A.1.14.6
   Chloride [extracellular space] <=> Chloride [cytosol]
   MetaNetX MNXR1218

80. Copper transport via ABC system, EC 3.6.3.4
   ATP [cytosol] + Cu2+ [extracellular space] + H2O [cytosol] => ADP [cytosol] + Cu2+ [cytosol] + H+ [cytosol] + phosphate [cytosol]
   Genes: UUR13_RS00540
   MetaNetX MNXR19990

81. Copper export via ATPase, EC 3.6.3, 3.6.3.4
   ATP [cytosol] + Cu2+ [cytosol] + H2O [cytosol] => ADP [cytosol] + Cu2+ [extracellular space] + H+ [cytosol] + phosphate [cytosol]
   Genes: UUR13_RS00540
   MetaNetX MNXR19990

82. potassium transport via uniport reversible (facilitated diffusion)
   potassium [extracellular space] <=> potassium [cytosol]
   MetaNetX MNXR3189

83. potassium proton antiporter irreversible
   H+ [extracellular space] + potassium [cytosol] => H+ [cytosol] + potassium [extracellular space]

84. magnesium transport via ABC system, EC 3.6.3.2
   ATP [cytosol] + H2O [cytosol] + magnesium [extracellular space] => ADP [cytosol] + H+ [cytosol] + magnesium [cytosol] + phosphate [cytosol]
   MetaNetX MNXR3513

85. magnesium transport in/out via permease (no H+)
   magnesium [cytosol] <=> magnesium [extracellular space]
   Genes: WP_004026121.1
   MetaNetX MNXR3516